Glycine, serine and threonine metabolism in Latilactobacillus curvatus
Subsystem of Latilactobacillus_curvatus_ELA204029__testmultiplegenomes.RAST.fbamodel (TheMEMOLab/SalmonMicrobialGenomeAtlas_SMGA), a genome-scale metabolic model of Latilactobacillus curvatus. It holds 8 reactions and 12 genes.
The model file names no subsystems; reactions are grouped by the subsystem or pathway that their identifiers have in BiGG, VMH, KEGG or MetaCyc, so a group may be only a fragment of its pathway.

reaction | equation | compartment | EC | gene rule | PMID
rxn00337_c0: ATP:L-aspartate 4-phosphotransferase | ATP + L-Aspartate <=> ADP + 4-Phospho-L-aspartate | cytosol_0 | 2.7.2.4 | Latilactobacillus_curvatus_ELA204029__testmultiplegenomes.RAST.CDS.1755 | -
rxn01643_c0: L-Aspartate-4-semialdehyde:NADP+ oxidoreductase (phosphorylating) | NADPH + H+ + 4-Phospho-L-aspartate => NADP + Phosphate + L-Aspartate4-semialdehyde | cytosol_0 | 1.2.1.11 | Latilactobacillus_curvatus_ELA204029__testmultiplegenomes.RAST.CDS.1747 | -
rxn00737_c0: L threonine ammonia lyase 2 oxobutanoate forming | L-Threonine => NH3 + 2-Oxobutyrate | cytosol_0 | 4.3.1.19 | Latilactobacillus_curvatus_ELA204029__testmultiplegenomes.RAST.CDS.396 | -
rxn01101_c0: 3-Phospho-D-glycerate:NAD+ 2-oxidoreductase | NAD + 3-Phosphoglycerate <=> NADH + H+ + 3-Phosphonooxypyruvate | cytosol_0 | 1.1.1.95 | Latilactobacillus_curvatus_ELA204029__testmultiplegenomes.RAST.CDS.1862 or Latilactobacillus_curvatus_ELA204029__testmultiplegenomes.RAST.CDS.144 | -
rxn10770_c0: choline dehydrogenase | NAD + Choline <=> NADH + H+ + Betaine aldehyde | cytosol_0 | 1.1.1.1 | Latilactobacillus_curvatus_ELA204029__testmultiplegenomes.RAST.CDS.380 or Latilactobacillus_curvatus_ELA204029__testmultiplegenomes.RAST.CDS.142 or Latilactobacillus_curvatus_ELA204029__testmultiplegenomes.RAST.CDS.282 | -
rxn00165_c0: L-serine ammonia-lyase | L-Serine => NH3 + Pyruvate | cytosol_0 | 4.2.1.13, 4.3.1.17, 4.3.1.19 | (Latilactobacillus_curvatus_ELA204029__testmultiplegenomes.RAST.CDS.916 and Latilactobacillus_curvatus_ELA204029__testmultiplegenomes.RAST.CDS.915) or Latilactobacillus_curvatus_ELA204029__testmultiplegenomes.RAST.CDS.396 | -
rxn00692_c0: 5,10-Methylenetetrahydrofolate:glycine hydroxymethyltransferase | H2O + Glycine + 5-10-Methylenetetrahydrofolate <=> L-Serine + Tetrahydrofolate | cytosol_0 | 2.1.2.1 | Latilactobacillus_curvatus_ELA204029__testmultiplegenomes.RAST.CDS.597 | -
rxn06600_c0: S aminomethyldihydrolipoylprotein 6S tetrahydrofolate aminomethyltransferase ammonia forming | Tetrahydrofolate + S-Aminomethyldihydrolipoylprotein => NH3 + 5-10-Methylenetetrahydrofolate + Dihydrolipolprotein | cytosol_0 | 2.1.2.10 | Latilactobacillus_curvatus_ELA204029__testmultiplegenomes.RAST.CDS.580 | -

Genes: Latilactobacillus_curvatus_ELA204029__testmultiplegenomes.RAST.CDS.916, Latilactobacillus_curvatus_ELA204029__testmultiplegenomes.RAST.CDS.915, Latilactobacillus_curvatus_ELA204029__testmultiplegenomes.RAST.CDS.396, Latilactobacillus_curvatus_ELA204029__testmultiplegenomes.RAST.CDS.1755, Latilactobacillus_curvatus_ELA204029__testmultiplegenomes.RAST.CDS.597, Latilactobacillus_curvatus_ELA204029__testmultiplegenomes.RAST.CDS.1747, Latilactobacillus_curvatus_ELA204029__testmultiplegenomes.RAST.CDS.1862, Latilactobacillus_curvatus_ELA204029__testmultiplegenomes.RAST.CDS.144, Latilactobacillus_curvatus_ELA204029__testmultiplegenomes.RAST.CDS.580, Latilactobacillus_curvatus_ELA204029__testmultiplegenomes.RAST.CDS.380, Latilactobacillus_curvatus_ELA204029__testmultiplegenomes.RAST.CDS.142, Latilactobacillus_curvatus_ELA204029__testmultiplegenomes.RAST.CDS.282